Gut microbiome atlas model msp_1081: Nicotinate and nicotinamide metabolism
Organism: Fusobacterium gonidiaformans (metagenomic species pangenome msp_1081)
10 reactions.
The model file names no subsystems; reactions are grouped by the subsystem or pathway that their identifiers have in BiGG, VMH, KEGG or MetaCyc, so a group may be only a fragment of its pathway.

reaction | equation | compartment | EC | gene rule | PMID
ATP:NAD+ 2'-phosphotransferase | ATP + NAD => NADP + ADP | cytosol | 2.7.1.23 | - | -
ATP:nicotinamide-nucleotide adenylyltransferase | ATP + Nicotinamide ribonucleotide <=> NAD + PPi | cytosol | 2.7.7.1, 2.7.7.18 | - | -
N-Ribosylnicotinamide ribohydrolase | H2O + N-Ribosylnicotinamide => H+ + D-Ribose + Nicotinamide | cytosol | 3.2.2.1 | - | -
N-Ribosylnicotinamide:orthophosphate ribosyltransferase | Phosphate + N-Ribosylnicotinamide <=> Nicotinamide + Ribose 1-phosphate | cytosol | 2.4.2.1 | - | -
Nicotinate D-ribonucleoside:orthophosphate ribosyltransferase | Phosphate + Nicotinate D-ribonucleoside <=> Niacin + Ribose 1-phosphate | cytosol | 2.4.2.1 | - | -
Nicotinate D-ribonucleotide:pyrophosphate phosphoribosyltransferase | PPi + Nicotinate ribonucleotide <=> H+ + PRPP + Niacin | cytosol | 2.4.2.11 | - | -
Nicotinamide-D-ribonucleotide amidohydrolase | H2O + Nicotinamide ribonucleotide => NH3 + Nicotinate ribonucleotide | cytosol | 3.5.1.42 | - | -
ATP:nicotinamide-nucleotide adenylyltransferase | ATP + Nicotinate ribonucleotide <=> PPi + Deamido-NAD | cytosol | 2.7.7.1, 2.7.7.18 | - | -
Deamino-NAD+:ammonia ligase (AMP-forming) | ATP + NH3 + Deamido-NAD => NAD + PPi + AMP | cytosol | 6.3.1.5 | - | -
2,3-Dimethylmalate hydro-lyase | 2,3-Dimethylmalate <=> H2O + Dimethylmaleic acid | cytosol | 4.2.1.85 | - | -